# Metabolic pathways - Syngnathoides biaculeatus (alligator pipefish) (part 7 of 12)
KEGG pathway sbia01100
Organism: Syngnathoides biaculeatus (alligator pipefish) (Eukaryotes > Animals > Fishes > other Teleostei)
The steps and any description are KEGG's general ones. This genome's genes are matched to them by orthology.

Further reactions
- Retinoate <=> all-trans-4-Hydroxyretinoic acid. Retinoate + [Reduced NADPH---hemoprotein reductase] + Oxygen <=> all-trans-4-Hydroxyretinoic acid + [Oxidized NADPH---hemoprotein reductase] + H2O (R08392, EC 1.14.14.1, 1.14.14.-). Catalysed by cytochrome P450 family 3 subfamily A: 133496530, 133506524, 133509982; cytochrome P450 family 26 subfamily A: cyp26a1 (133495507); cytochrome P450 family 26 subfamily B: cyp26b1 (133494353); cytochrome P450 family 26 subfamily C: cyp26c1 (133509974).
- Retinal <=> Retinoate. Retinal + Oxygen + H2O <=> Retinoate + Hydrogen peroxide (R02125, EC 1.2.3.1). Catalysed by aldehyde oxidase: aox6 (133494603).
- Links Retinol and Retinyl ester. Acyl-CoA + Retinol <=> CoA + Retinyl ester (R02366, EC 2.3.1.76). Catalysed by diacylglycerol O-acyltransferase 1: dgat1a, 133500596.
- Links Retinyl ester and 11-cis-Retinol. Retinyl ester + H2O <=> 11-cis-Retinol + Fatty acid (R08388, EC 3.1.1.64). Catalysed by retinoid isomerohydrolase / lutein isomerase: 133503595, rpe65a (133510995).
- 11-cis-Retinol <=> 11-cis-Retinyl palmitate. Palmitoyl-CoA + 11-cis-Retinol <=> CoA + 11-cis-Retinyl palmitate (R08381, EC 2.3.1.76). Catalysed by diacylglycerol O-acyltransferase 1: dgat1a, 133500596.
- Retinol <=> Retinal. Retinol + NADP+ <=> Retinal + NADPH + H+ (R08379, EC 1.1.1.300, 1.1.1.-). Catalysed by short-chain dehydrogenase/reductase 3: dhrs3b (133508024); dehydrogenase/reductase SDR family member 4: dhrs4 (133494519); retinol dehydrogenase 8: zgc:109982 (133503255), 133505575, rdh8a (133514106); retinol dehydrogenase 10: rdh10a (133492869), rdh20 (133507858), 133508135; retinol dehydrogenase 12: zgc:112332 (133492661), rdh12l (133492680), si:dkey-73n8.3 (133492717), si:ch211-107o10.3 (133498081), crdhl (133513177), rdh12 (133513797); retinol dehydrogenase 13: 133495169.
- CoA <=> Acyl-carrier protein. CoA + Apo-[acyl-carrier protein] <=> Adenosine 3',5'-bisphosphate + Acyl-carrier protein (R01625, EC 2.7.8.-). Catalysed by 4'-phosphopantetheinyl transferase: aasdhppt (133505258).
- Pantetheine 4'-phosphate <=> Dephospho-CoA. Dephospho-CoA + H2O <=> Pantetheine 4'-phosphate + AMP (R03036, EC 3.6.1.9). Catalysed by ectonucleotide pyrophosphatase/phosphodiesterase family member 1/3: enpp1 (133496798), 133503110.
- Acetyl-CoA <=> Malonyl-CoA. Malonyl-CoA <=> Acetyl-CoA + CO2 (R00233, EC 4.1.1.9). Catalysed by malonyl-CoA decarboxylase: mlycd (133501678).
- Malonyl-CoA <=> Very-long-chain 3-oxoacyl-CoA. Very-long-chain acyl-CoA + Malonyl-CoA <=> Very-long-chain 3-oxoacyl-CoA + CO2 + CoA (R10825, EC 2.3.1.199). Catalysed by elongation of very long chain fatty acids protein 6: 133506100, elovl6; elongation of very long chain fatty acids protein 5: elovl5 (133509408); elongation of very long chain fatty acids protein 1: elovl1b (133503604), elovl1a (133511028); elongation of very long chain fatty acids protein 4: elovl8b (133503708), 133511519; elongation of very long chain fatty acids protein 7: elovl7a (133499937).
- Acetoacetyl-CoA <=> Acetoacetate. Succinyl-CoA + Acetoacetate <=> Succinate + Acetoacetyl-CoA (R00410, EC 2.8.3.5). Catalysed by 3-oxoacid CoA-transferase: oxct1a (133499793).
- Acetoacetyl-CoA <=> Acetoacetate. ATP + Acetoacetate + CoA <=> AMP + Diphosphate + Acetoacetyl-CoA (R01357, EC 6.2.1.16). Catalysed by acetoacetyl-CoA synthetase: aacs (133499755).
- Cholesterol <=> Cholesterol sulfate. Cholesterol + 3'-Phosphoadenylyl sulfate <=> Cholesterol sulfate + Adenosine 3',5'-bisphosphate (R08977, EC 2.8.2.2). Catalysed by alcohol sulfotransferase: 133495295, sult2st3 (133500834).
- Cholesterol <=> 7-Dehydrocholesterol. Cholesterol + Oxygen + NADH + H+ <=> 7-Dehydrocholesterol + NAD+ + 2 H2O (R11007, EC 1.14.19.21). Catalysed by cholesterol 7-desaturase: zgc:92275 (133491127).
- Cholesterol <=> 7-Dehydrocholesterol. Cholesterol + Oxygen + NADPH + H+ <=> 7-Dehydrocholesterol + NADP+ + 2 H2O (R11008, EC 1.14.19.21). Catalysed by cholesterol 7-desaturase: zgc:92275.
- 3alpha,7alpha-Dihydroxy-5beta-cholestane <=> 3alpha,7alpha,12alpha-Trihydroxy-5beta-cholestane. 3alpha,7alpha-Dihydroxy-5beta-cholestane + [Reduced NADPH---hemoprotein reductase] + Oxygen <=> 3alpha,7alpha,12alpha-Trihydroxy-5beta-cholestane + [Oxidized NADPH---hemoprotein reductase] + H2O (R07204, EC 1.14.14.139). Catalysed by sterol 12-alpha-hydroxylase: 133510826.
- Episterol <=> 5,7,24(28)-Ergostatrienol. Episterol + 2 Ferrocytochrome b5 + Oxygen + 2 H+ <=> 5,7,24(28)-Ergostatrienol + 2 Ferricytochrome b5 + 2 H2O (R07505). Catalysed by Delta7-sterol 5-desaturase: sc5d, 133502532.
- 24-Methylenecholesterol <=> 24-epi-Campesterol. 24-Methylenecholesterol + NADPH + H+ <=> 24-epi-Campesterol + NADP+ (R11096, EC 1.3.1.-). Catalysed by Delta24-sterol reductase: dhcr24.
- Carnosine <=> beta-Alanyl-N(pi)-methyl-L-histidine. S-Adenosyl-L-methionine + Carnosine <=> S-Adenosyl-L-homocysteine + beta-Alanyl-N(pi)-methyl-L-histidine (R02144, EC 2.1.1.22). Catalysed by carnosine N-methyltransferase: carnmt1 (133499927).
- beta-Alanine <=> Carnosine. Carnosine + H2O <=> beta-Alanine + L-Histidine (R01166, EC 3.4.13.18). Catalysed by cytosolic nonspecific dipeptidase: cndp2 (133497994).
- 3-Oxopropanoate <=> beta-Alanine. beta-Alanine + 2-Oxoglutarate <=> 3-Oxopropanoate + L-Glutamate (R00908, EC 2.6.1.19). Catalysed by 4-aminobutyrate aminotransferase / (S)-3-amino-2-methylpropionate transaminase: abat.
- Propanoyl-CoA <=> (S)-Methylmalonyl-CoA. (S)-Methylmalonyl-CoA <=> Propanoyl-CoA + CO2 (R00923, EC 4.1.1.-). Catalysed by ethylmalonyl-CoA/methylmalonyl-CoA decarboxylase: echdc1 (133500385).
- Methylmalonate <=> (R)-Methylmalonyl-CoA. Methylmalonate + CoA + ATP <=> (R)-Methylmalonyl-CoA + AMP + Diphosphate (R03383, EC 6.2.1.-). Catalysed by malonyl-CoA/methylmalonyl-CoA synthetase: acsf3 (133498296).
- Propanoyl-CoA <=> 2-Methylacetoacetyl-CoA. Propanoyl-CoA + Acetyl-CoA <=> CoA + 2-Methylacetoacetyl-CoA (R00927, EC 2.3.1.16). Catalysed by acetyl-CoA acyltransferase 2: acaa2; acetyl-CoA acyltransferase: hadhb; acetyl-CoA acyltransferase 1: acaa1.
- Propanoyl-CoA <=> Enzyme N6-(S-propyldihydrolipoyl)lysine. Propanoyl-CoA + Enzyme N6-(dihydrolipoyl)lysine <=> CoA + Enzyme N6-(S-propyldihydrolipoyl)lysine (R10998, EC 2.3.1.168). Catalysed by 2-oxoisovalerate dehydrogenase E2 component (dihydrolipoyl transacylase): dbt.
- 2,5-Dichloro-4-oxohex-2-enedioate <=> 2,5-Dichloro-carboxymethylenebut-2-en-4-olide. 2,5-Dichloro-carboxymethylenebut-2-en-4-olide + H2O <=> 2,5-Dichloro-4-oxohex-2-enedioate (R06835, EC 3.1.1.45). Catalysed by carboxymethylenebutenolidase: cmbl (133492527).
- L-Glutamate <=> L-Glutamine. L-Glutamine + H2O <=> L-Glutamate + Ammonia (R00256, EC 3.5.1.2, 6.3.5.5). Catalysed by glutaminase: 133505803, glsb (133512050), 133513142; carbamoyl-phosphate synthase / aspartate carbamoyltransferase / dihydroorotase: cad.
- 2-Oxoglutaramate <=> 2-Oxoglutarate. 2-Oxoglutaramate + H2O <=> 2-Oxoglutarate + Ammonia (R00269, EC 3.5.1.3). Catalysed by omega-amidase: nit2 (133503144).
- L-Glutamate <=> (S)-1-Pyrroline-5-carboxylate. (S)-1-Pyrroline-5-carboxylate + NAD+ + 2 H2O <=> L-Glutamate + NADH + H+ (R00707, EC 1.2.1.88). Catalysed by 1-pyrroline-5-carboxylate dehydrogenase: aldh4a1.
- 2-Oxoglutarate <=> L-Glutamate. L-Glutamate + NAD+ + H2O <=> 2-Oxoglutarate + Ammonia + NADH + H+ (R00243, EC 1.4.1.3). Catalysed by glutamate dehydrogenase (NAD(P)+): glud1b, 133509957.
- Glycine + 2-Oxoglutarate <=> Glyoxylate + L-Glutamate. Glycine + H2O + Oxygen <=> Glyoxylate + Ammonia + Hydrogen peroxide (R00366, EC 1.4.3.3). Catalysed by D-amino-acid oxidase: 133499889.
- Glyoxylate <=> Glycolate. Glycolate + NADP+ <=> Glyoxylate + NADPH + H+ (R00465, EC 1.1.1.79). Catalysed by glyoxylate/hydroxypyruvate reductase: grhprb, grhpra.
- Glyoxylate <=> (4R)-4-Hydroxy-2-oxoglutarate. (4R)-4-Hydroxy-2-oxoglutarate <=> Pyruvate + Glyoxylate (R00471, EC 4.1.3.16). Catalysed by 4-hydroxy-2-oxoglutarate aldolase: hoga1 (133506296).
- (4R)-4-Hydroxy-2-oxoglutarate <=> L-erythro-4-Hydroxyglutamate. L-erythro-4-Hydroxyglutamate + 2-Oxoglutarate <=> (4R)-4-Hydroxy-2-oxoglutarate + L-Glutamate (R05052, EC 2.6.1.1). Catalysed by aspartate aminotransferase, cytoplasmic: 133506485, got1; aspartate aminotransferase, mitochondrial: 133498274.
- L-erythro-4-Hydroxyglutamate <=> L-1-Pyrroline-3-hydroxy-5-carboxylate. L-1-Pyrroline-3-hydroxy-5-carboxylate + NAD+ + 2 H2O <=> L-erythro-4-Hydroxyglutamate + NADH + H+ (R04444, EC 1.2.1.88). Catalysed by 1-pyrroline-5-carboxylate dehydrogenase: aldh4a1.
- L-erythro-4-Hydroxyglutamate <=> L-1-Pyrroline-3-hydroxy-5-carboxylate. L-1-Pyrroline-3-hydroxy-5-carboxylate + NADP+ + 2 H2O <=> L-erythro-4-Hydroxyglutamate + NADPH + H+ (R04445, EC 1.2.1.88). Catalysed by 1-pyrroline-5-carboxylate dehydrogenase: aldh4a1.
- L-erythro-4-Hydroxyglutamate <=> L-4-Hydroxyglutamate semialdehyde. L-erythro-4-Hydroxyglutamate + NADH + H+ <=> L-4-Hydroxyglutamate semialdehyde + NAD+ + H2O (R05051, EC 1.2.1.88). Catalysed by 1-pyrroline-5-carboxylate dehydrogenase: aldh4a1.
- L-Serine + Glyoxylate <=> Glycine + Hydroxypyruvate. L-Serine + Pyruvate <=> Hydroxypyruvate + L-Alanine (R00585, EC 2.6.1.51). Catalysed by alanine-glyoxylate transaminase / serine-glyoxylate transaminase / serine-pyruvate transaminase: agxta, agxtb.
- Pyridoxine <=> Pyridoxine phosphate. ATP + Pyridoxine <=> ADP + Pyridoxine phosphate (R01909, EC 2.7.1.35). Catalysed by pyridoxine kinase: pdxkb (133509906), 133512567.
- Pyridoxine <=> Pyridoxine phosphate. Pyridoxine + Orthophosphate <=> Pyridoxine phosphate + H2O (R01911, EC 3.1.3.74). Catalysed by pyridoxal phosphatase: pdxp (133499846); pyridoxal phosphate phosphatase PHOSPHO2: phospho2 (133498235).
- Hydroxypyruvate <=> 2-Hydroxy-3-oxopropanoate (R01394, EC 5.3.1.22). Catalysed by hydroxypyruvate isomerase: hyi (133503253).
- Glycine <=> L-2-Amino-3-oxobutanoic acid. Acetyl-CoA + Glycine <=> CoA + L-2-Amino-3-oxobutanoic acid (R00371, EC 2.3.1.29). Catalysed by glycine C-acetyltransferase: gcat (133513996).
- Glycine <=> L-Threonine. L-Threonine <=> Glycine + Acetaldehyde (R00751, EC 4.1.2.48). Catalysed by threonine aldolase: tha1 (133495622).
- L-Threonine <=> L-2-Amino-3-oxobutanoic acid. L-Threonine + NAD+ <=> L-2-Amino-3-oxobutanoic acid + NADH + H+ (R01465, EC 1.1.1.103). Catalysed by threonine 3-dehydrogenase: tdh (133496450).
- L-Aspartate <=> N-Acetyl-L-aspartate. Acetyl-CoA + L-Aspartate <=> CoA + N-Acetyl-L-aspartate (R00487, EC 2.3.1.17). Catalysed by aspartate N-acetyltransferase: aspnat (133494342), 133506628.
- L-Aspartate <=> N-Acetyl-L-aspartate. N-Acetyl-L-aspartate + H2O <=> Acetate + L-Aspartate (R00488, EC 3.5.1.15). Catalysed by aspartoacylase: aspa (133491571).
- D-Aspartate <=> Oxaloacetate. D-Aspartate + H2O + Oxygen <=> Oxaloacetate + Ammonia + Hydrogen peroxide (R00359, EC 1.4.3.1). Catalysed by D-aspartate oxidase: ddo (133513586).
- Acetate <=> Acetyl adenylate. ATP + Acetate <=> Diphosphate + Acetyl adenylate (R00316, EC 6.2.1.1). Catalysed by acetyl-CoA synthetase: acss1, acss2.
- Acetyl adenylate <=> Acetyl-CoA. Acetyl adenylate + CoA <=> AMP + Acetyl-CoA (R00236, EC 6.2.1.1). Catalysed by acetyl-CoA synthetase: acss1, acss2.
- Acetaldehyde <=> Acetate. Acetaldehyde + NAD+ + H2O <=> Acetate + NADH + H+ (R00710, EC 1.2.1.3). Catalysed by aldehyde dehydrogenase (NAD+): aldh3a2b, 133501484, 133501485, 133504480, aldh16a1; aldehyde dehydrogenase family 9 member A1: aldh9a1a.1, aldh9a1b; aldehyde dehydrogenase family 7 member A1: aldh7a1.
- Acetaldehyde <=> Acetate. Acetaldehyde + NADP+ + H2O <=> Acetate + NADPH + H+ (R00711, EC 1.2.1.5). Catalysed by aldehyde dehydrogenase (NAD(P)+): aldh3b4, aldh3b1.
- Pyruvate <=> (R)-Lactate. (R)-Lactate + 2 Ferricytochrome c <=> Pyruvate + 2 Ferrocytochrome c + 2 H+ (R00197, EC 1.1.2.4). Catalysed by D-lactate dehydrogenase (cytochrome): ldhd (133502636).
- Acetyl phosphate <=> Acetate. Acetyl phosphate + H2O <=> Acetate + Orthophosphate (R00317, EC 3.6.1.7). Catalysed by acylphosphatase: 133510164.
- Pyruvate <=> Acetyl-CoA. Pyruvate + CoA + NAD+ <=> Acetyl-CoA + CO2 + NADH + H+ (R00209, EC 1.2.1.104). Catalysed by pyruvate dehydrogenase E1 component subunit alpha: 133491907, 133492201, 133492437; pyruvate dehydrogenase E1 component subunit beta: pdhb (133507572); dihydrolipoyl dehydrogenase: dldh; pyruvate dehydrogenase E2 component (dihydrolipoyllysine-residue acetyltransferase): dlat (133492079).
- Pyruvate <=> (S)-Lactate. (S)-Lactate + NAD+ <=> Pyruvate + NADH + H+ (R00703, EC 1.1.1.27). Catalysed by L-lactate dehydrogenase: ldhba (133493604), ldha (133501872).
- Pyruvate <=> L-Cysteine. L-Cysteine + H2O <=> Hydrogen sulfide + Pyruvate + Ammonia (R00782, EC 4.4.1.1, 4.4.1.13). Catalysed by kynurenine---oxoglutarate transaminase / cysteine-S-conjugate beta-lyase / glutamine---phenylpyruvate transaminase: kyat1, 133503741; cystathionine gamma-lyase: 133504050.
- L-Cystine <=> Thiocysteine. L-Cystine + H2O <=> Pyruvate + Ammonia + Thiocysteine (R02408, EC 4.4.1.1, 4.4.1.13). Catalysed by kynurenine---oxoglutarate transaminase / cysteine-S-conjugate beta-lyase / glutamine---phenylpyruvate transaminase: kyat1, 133503741; cystathionine gamma-lyase: 133504050.
- L-Cysteate <=> 3-Sulfopyruvate. L-Cysteate + 2-Oxoglutarate <=> 3-Sulfopyruvate + L-Glutamate (R02433, EC 2.6.1.1). Catalysed by aspartate aminotransferase, cytoplasmic: 133506485, got1; aspartate aminotransferase, mitochondrial: 133498274.
- Pyruvate <=> Mercaptopyruvate. Mercaptopyruvate + Thioredoxin <=> Hydrogen sulfide + Pyruvate + Thioredoxin disulfide (R03105, EC 2.8.1.2). Catalysed by thiosulfate/3-mercaptopyruvate sulfurtransferase: 133514490, 133514491.
- Mercaptopyruvate <=> L-Cysteine. L-Cysteine + 2-Oxoglutarate <=> Mercaptopyruvate + L-Glutamate (R00895, EC 2.6.1.3). Catalysed by cysteine transaminase: zgc:110843 (133508592).
- 3-Sulfinylpyruvate <=> 3-Sulfino-L-alanine. 3-Sulfino-L-alanine + 2-Oxoglutarate <=> 3-Sulfinylpyruvate + L-Glutamate (R02619, EC 2.6.1.1). Catalysed by aspartate aminotransferase, cytoplasmic: 133506485, got1; aspartate aminotransferase, mitochondrial: 133498274.
- 3-Sulfino-L-alanine <=> L-Cysteine. L-Cysteine + Oxygen <=> 3-Sulfino-L-alanine (R00893, EC 1.13.11.20). Catalysed by cysteine dioxygenase: cdo1 (133499823).
- L-Cysteine + [Enzyme]-cysteine <=> [Enzyme]-S-sulfanylcysteine. [Enzyme]-cysteine + L-Cysteine <=> [Enzyme]-S-sulfanylcysteine + L-Alanine (R07460, EC 2.8.1.7). Catalysed by cysteine desulfurase: nfs1 (133508149).
- 3-Sulfino-L-alanine <=> Hypotaurine. 3-Sulfino-L-alanine <=> Hypotaurine + CO2 (R02466, EC 4.1.1.15). Catalysed by glutamate decarboxylase: gad2, 133511117.
- Taurine <=> L-Cysteate. L-Cysteate <=> Taurine + CO2 (R01682, EC 4.1.1.15). Catalysed by glutamate decarboxylase: gad2, 133511117.
- Hypotaurine <=> Taurine. Hypotaurine + NADPH + H+ + Oxygen <=> Taurine + NADP+ + H2O (R12959, EC 1.8.1.-). Catalysed by dimethylaniline monooxygenase (N-oxide forming) / hypotaurine monooxygenase: 133503922, 133503923.
- Mercaptopyruvate <=> L-Cysteine. L-Cysteine + 2-Oxoglutarate <=> Mercaptopyruvate + Glutamate (R00896, EC 2.6.1.1). Catalysed by aspartate aminotransferase, cytoplasmic: 133506485, got1; aspartate aminotransferase, mitochondrial: 133498274.
- Phosphoenolpyruvate <=> Pyruvate. Nucleoside triphosphate + Pyruvate <=> NDP + Phosphoenolpyruvate (R02320, EC 2.7.1.40). Catalysed by pyruvate kinase: pkma, pklr, pkmb.
- Oxaloacetate <=> L-Aspartate. L-Aspartate + H2O + Oxygen <=> Oxaloacetate + Ammonia + Hydrogen peroxide (R00357, EC 1.4.3.2). Catalysed by L-amino-acid oxidase: il4i1.
- 2-Oxoglutarate <=> Succinyl-CoA. 2-Oxoglutarate + CoA + NAD+ <=> Succinyl-CoA + CO2 + NADH + H+ (R08549, EC 1.2.1.105). Catalysed by 2-oxoglutarate dehydrogenase E1 component: ogdha, ogdhl; dihydrolipoyl dehydrogenase: dldh; 2-oxoglutarate dehydrogenase E2 component (dihydrolipoamide succinyltransferase): dlst.
- D-Glutamate <=> D-Glutamine. D-Glutamine + H2O <=> D-Glutamate + Ammonia (R01579, EC 3.5.1.2). Catalysed by glutaminase: 133505803, glsb, 133513142.
- D-Glutamate <=> 5-Oxo-D-proline. D-Glutamate <=> 5-Oxo-D-proline + H2O (R01583, EC 4.2.1.48). Catalysed by D-glutamate cyclase: dglucy (133512835).
- trans,trans-Farnesyl diphosphate <=> Squalene. 2 trans,trans-Farnesyl diphosphate + NADPH + H+ <=> Squalene + 2 Diphosphate + NADP+ (R06223, EC 2.5.1.21). Catalysed by farnesyl-diphosphate farnesyltransferase: fdft1.
- Lanosterol <=> 4,4-Dimethyl-5alpha-cholesta-8,14,24-trien-3beta-ol. Lanosterol + 6 Reduced ferredoxin + 6 H+ + 3 Oxygen <=> 4,4-Dimethyl-5alpha-cholesta-8,14,24-trien-3beta-ol + Formate + 6 Oxidized ferredoxin + 4 H2O (R12323, EC 1.14.15.36). Catalysed by sterol 14alpha-demethylase: cyp51a1.
- Zymosterol <=> 5alpha-Cholesta-7,24-dien-3beta-ol (R04804, EC 5.3.3.5). Catalysed by cholestenol Delta-isomerase: ebp.
- Desmosterol <=> Cholesterol. Cholesterol + NADP+ <=> Desmosterol + H+ + NADPH (R01457, EC 1.3.1.72). Catalysed by Delta24-sterol reductase: dhcr24.
- 7-Dehydrodesmosterol <=> 7-Dehydrocholesterol. 7-Dehydrodesmosterol + NADPH + H+ <=> 7-Dehydrocholesterol + NADP+ (R07507, EC 1.3.1.72). Catalysed by Delta24-sterol reductase: dhcr24.
- Lathosterol <=> 5alpha-Cholesta-7,24-dien-3beta-ol. Lathosterol + NADP+ <=> 5alpha-Cholesta-7,24-dien-3beta-ol + NADPH + H+ (R05703, EC 1.3.1.72). Catalysed by Delta24-sterol reductase: dhcr24.
- 2-Methylpropanoyl-CoA <=> 2-Methylprop-2-enoyl-CoA. 2-Methylpropanoyl-CoA + Acceptor <=> 2-Methylprop-2-enoyl-CoA + Reduced acceptor (R02661, EC 1.3.8.1, 1.3.8.5, 1.3.8.7, 1.3.99.-). Catalysed by butyryl-CoA dehydrogenase: acads; acyl-CoA dehydrogenase: acadm; short-chain 2-methylacyl-CoA dehydrogenase: acadsb; isobutyryl-CoA dehydrogenase: acad8 (133504903).
- 2-Methylprop-2-enoyl-CoA <=> (S)-3-Hydroxyisobutyryl-CoA. 2-Methylprop-2-enoyl-CoA + H2O <=> (S)-3-Hydroxyisobutyryl-CoA (R04224, EC 4.2.1.17). Catalysed by enoyl-CoA hydratase: echs1; enoyl-CoA hydratase / 3-hydroxyacyl-CoA dehydrogenase / 3,2-trans-enoyl-CoA isomerase: ehhadh; enoyl-CoA hydratase / long-chain 3-hydroxyacyl-CoA dehydrogenase: hadhaa, hadhab.
- (S)-3-Hydroxyisobutyryl-CoA <=> (S)-3-Hydroxyisobutyrate. (S)-3-Hydroxyisobutyryl-CoA + H2O <=> CoA + (S)-3-Hydroxyisobutyrate (R05064, EC 3.1.2.4). Catalysed by 3-hydroxyisobutyryl-CoA hydrolase: hibch.
- (S)-3-Hydroxyisobutyrate <=> (S)-Methylmalonate semialdehyde. (S)-3-Hydroxyisobutyrate + NAD+ <=> (S)-Methylmalonate semialdehyde + NADH + H+ (R05066, EC 1.1.1.31). Catalysed by 3-hydroxyisobutyrate dehydrogenase: hibadha (133498019), hibadhb (133501395).
- (S)-Methylmalonate semialdehyde <=> Propanoyl-CoA. (S)-Methylmalonate semialdehyde + CoA + NAD+ <=> Propanoyl-CoA + CO2 + NADH + H+ (R00935, EC 1.2.1.27). Catalysed by malonate-semialdehyde dehydrogenase (acetylating) / methylmalonate-semialdehyde dehydrogenase: aldh6a1.
- (S)-Methylmalonate semialdehyde <=> Methylmalonate. (S)-Methylmalonate semialdehyde + NAD+ + H2O <=> Methylmalonate + NADH + H+ (R03869, EC 1.2.1.3). Catalysed by aldehyde dehydrogenase (NAD+): aldh3a2b, 133501484, 133501485, 133504480, aldh16a1; aldehyde dehydrogenase family 9 member A1: aldh9a1a.1, aldh9a1b; aldehyde dehydrogenase family 7 member A1: aldh7a1.
- (S)-Methylmalonate semialdehyde <=> Methylmalonate. Methylmalonate + Hydrogen peroxide <=> (S)-Methylmalonate semialdehyde + Oxygen + H2O (R03871, EC 1.2.3.1). Catalysed by aldehyde oxidase: aox6.
- (S)-Methylmalonate semialdehyde <=> L-3-Aminoisobutanoate. L-3-Aminoisobutanoate + 2-Oxoglutarate <=> (S)-Methylmalonate semialdehyde + L-Glutamate (R04188, EC 2.6.1.22). Catalysed by 4-aminobutyrate aminotransferase / (S)-3-amino-2-methylpropionate transaminase: abat.
- 2-Methylpropanoyl-CoA <=> [Dihydrolipoyllysine-residue (2-methylpropanoyl)transferase] S-(2-methylpropanoyl)dihydrolipoyllysine. 2-Methylpropanoyl-CoA + Enzyme N6-(dihydrolipoyl)lysine <=> CoA + [Dihydrolipoyllysine-residue (2-methylpropanoyl)transferase] S-(2-methylpropanoyl)dihydrolipoyllysine (R02662, EC 2.3.1.168). Catalysed by 2-oxoisovalerate dehydrogenase E2 component (dihydrolipoyl transacylase): dbt.
- (9Z,12Z,15Z)-Octadecatrienoic acid <=> Phosphatidylcholine. Phosphatidylcholine + H2O <=> 1-Acyl-sn-glycero-3-phosphocholine + (9Z,12Z,15Z)-Octadecatrienoic acid (R07859, EC 3.1.1.4). Catalysed by secretory phospholipase A2: 133491212, pla2g1b (133499577), pla2g12a (133506418), 133506459, pla2g12b (133509764), pla2g10 (133514459); phospholipase B1, membrane-associated: 133496578, si:dkey-177p2.18 (133496620), 133512919; cytosolic phospholipase A2: pla2g4ab (133503383), 133510263, 133510264; calcium-independent phospholipase A2: pla2g6 (133505781); HRAS-like suppressor 3: plaat1l (133507276), rarres3 (133509153).
- Phosphatidylcholine <=> Phosphatidate. Phosphatidylcholine + H2O <=> Phosphatidate + Choline (R01310, EC 3.1.4.4). Catalysed by phospholipase D1/2: pld2 (133491981), 133492883, pld1a (133513410); phospholipase D3/4: pld3 (133504448), pld7 (133508276), 133513714.
- Phosphatidylcholine <=> Phosphatidylserine. Phosphatidylcholine + L-Serine <=> Phosphatidylserine + Choline (R07377). Catalysed by phosphatidylserine synthase 1: ptdss1a (133501149).
- (9Z,12Z,15Z)-Octadecatrienoic acid <=> Phosphatidylcholine. Phosphatidylcholine + H2O <=> 2-Acyl-sn-glycero-3-phosphocholine + (9Z,12Z,15Z)-Octadecatrienoic acid (R07860, EC 3.1.1.32). Catalysed by HRAS-like suppressor 3: plaat1l, rarres3.
- Phenylpyruvate <=> 2-Hydroxyphenylacetate. Phenylpyruvate + Oxygen <=> 2-Hydroxyphenylacetate + CO2 (R01372, EC 1.13.11.27). Catalysed by 4-hydroxyphenylpyruvate dioxygenase: hpda, hpdb.
- Phenylpyruvate <=> 2-Hydroxy-3-phenylpropenoate (R01378, EC 5.3.2.1). Catalysed by phenylpyruvate tautomerase: 133508841, mif (133508842).
- L-Phenylalanine <=> Phenylpyruvate. L-Phenylalanine + H2O + Oxygen <=> Phenylpyruvate + Ammonia + Hydrogen peroxide (R00689, EC 1.4.3.2). Catalysed by L-amino-acid oxidase: il4i1.
- Phenylacetic acid <=> Phenylacetaldehyde. Phenylacetaldehyde + NAD+ + H2O <=> Phenylacetic acid + NADH + H+ (R02536, EC 1.2.1.5). Catalysed by aldehyde dehydrogenase (NAD(P)+): aldh3b4, aldh3b1.
- Phenylacetic acid <=> Phenylacetaldehyde. Phenylacetaldehyde + NADP+ + H2O <=> Phenylacetic acid + NADPH + H+ (R02537, EC 1.2.1.5). Catalysed by aldehyde dehydrogenase (NAD(P)+): aldh3b4, aldh3b1.
- 3-Fumarylpyruvate <=> Fumarate + Pyruvate. 3-Fumarylpyruvate + H2O <=> Fumarate + Pyruvate (R01085, EC 3.7.1.5). Catalysed by acylpyruvate hydrolase: fahd1 (133514025).
- Gentisate aldehyde <=> 2,5-Dihydroxybenzoate. 2,5-Dihydroxybenzoate + Hydrogen peroxide <=> Gentisate aldehyde + Oxygen + H2O (R02657, EC 1.2.3.1). Catalysed by aldehyde oxidase: aox6.
- L-Phenylalanine <=> Phenethylamine. L-Phenylalanine <=> Phenethylamine + CO2 (R00699, EC 4.1.1.28). Catalysed by aromatic-L-amino-acid/L-tryptophan decarboxylase: 133500306, 133500409.
- L-Phenylalanine <=> L-Tyrosine. Tetrahydrobiopterin + L-Phenylalanine + Oxygen <=> Dihydrobiopterin + L-Tyrosine + H2O (R01795, EC 1.14.16.1). Catalysed by phenylalanine-4-hydroxylase: pah (133493337).
- L-Tyrosine + 3,4-Dihydroxy-L-phenylalanine <=> Dopaquinone. 3,4-Dihydroxy-L-phenylalanine + L-Tyrosine + Oxygen <=> Dopaquinone + 3,4-Dihydroxy-L-phenylalanine + H2O (R02078, EC 1.14.18.1). Catalysed by tyrosinase: 133491776, tyr.
- 3-(4-Hydroxyphenyl)pyruvate <=> 2-Hydroxy-3-(4-hydroxyphenyl)propenoate (R03342, EC 5.3.2.1). Catalysed by phenylpyruvate tautomerase: 133508841, mif.
- 4-Hydroxyphenylacetaldehyde <=> 4-Hydroxyphenylacetate. 4-Hydroxyphenylacetaldehyde + NAD+ + H2O <=> 4-Hydroxyphenylacetate + NADH + H+ (R02695, EC 1.2.1.5). Catalysed by aldehyde dehydrogenase (NAD(P)+): aldh3b4, aldh3b1.
- 4-Hydroxyphenylacetaldehyde <=> 4-Hydroxyphenylacetate. 4-Hydroxyphenylacetaldehyde + NADP+ + H2O <=> 4-Hydroxyphenylacetate + NADPH + H+ (R02697, EC 1.2.1.5). Catalysed by aldehyde dehydrogenase (NAD(P)+): aldh3b4, aldh3b1.
- 4-Coumaryl alcohol <=> p-Hydroxyphenyl lignin (R04007, EC 1.11.1.7). Catalysed by peroxiredoxin 6: prdx6 (133503313).
- Coniferyl alcohol <=> Guaiacyl lignin (R02596, EC 1.11.1.7). Catalysed by peroxiredoxin 6: prdx6.
- Sinapyl alcohol <=> Syringyl lignin (R03919, EC 1.11.1.7). Catalysed by peroxiredoxin 6: prdx6.
- cis-Aconitate <=> Itaconate. cis-Aconitate <=> Itaconate + CO2 (R02243, EC 4.1.1.6). Catalysed by aconitate decarboxylase: irg1l (133508942), acod1 (133511895).
- Citrate <=> beta-Citryl-L-glutamate. ATP + Citrate + L-Glutamate <=> ADP + Orthophosphate + beta-Citryl-L-glutamate (R10677, EC 6.3.1.17). Catalysed by beta-citrylglutamate/N-acetylaspartylglutamate synthase: rimkla (133508604).
- 3-Phospho-D-glyceroyl phosphate <=> 2,3-Bisphospho-D-glycerate (R01662, EC 5.4.2.4). Catalysed by bisphosphoglycerate/phosphoglycerate mutase: 133501972, bpgm.
- 2,3-Bisphospho-D-glycerate <=> 3-Phospho-D-glycerate. 2,3-Bisphospho-D-glycerate + Protein histidine <=> 3-Phospho-D-glycerate + Protein N(tau)-phospho-L-histidine (R01516, EC 5.4.2.11). Catalysed by bisphosphoglycerate/phosphoglycerate mutase: 133501972, bpgm.
- 2,3-Bisphospho-D-glycerate <=> 2-Phospho-D-glycerate. 2,3-Bisphospho-D-glycerate + H2O <=> 2-Phospho-D-glycerate + Orthophosphate (R09532, EC 3.1.3.80). Catalysed by multiple inositol-polyphosphate phosphatase / 2,3-bisphosphoglycerate 3-phosphatase: minpp1b (133496055), 133509525.
- D-Ribulose 5-phosphate <=> D-Ribulose. ATP + D-Ribulose <=> ADP + D-Ribulose 5-phosphate (R01526, EC 2.7.1.47). Catalysed by D-ribulokinase: fggy (133510480).
- GTP <=> GMP. GTP + H2O <=> GMP + Diphosphate (R00426, EC 3.6.1.9). Catalysed by ectonucleotide pyrophosphatase/phosphodiesterase family member 1/3: enpp1, 133503110.
- GMP <=> GDP. GDP + H2O <=> GMP + Orthophosphate (R00328, EC 3.6.1.5, 3.6.1.6). Catalysed by apyrase: entpd1, entpd3; ectonucleoside triphosphate diphosphohydrolase 5/6: entpd5b (133496350), entpd5a (133513630); soluble calcium-activated nucleotidase 1: cant1b (133505561), cant1a (133513969); ectonucleoside triphosphate diphosphohydrolase 4: entpd4 (133499157).
- GDP <=> GTP. GTP + H2O <=> GDP + Orthophosphate (R00335, EC 3.6.1.5). Catalysed by apyrase: entpd1, entpd3.
- Guanosine 3'-diphosphate 5'-triphosphate <=> Guanosine 3',5'-bis(diphosphate). Guanosine 3'-diphosphate 5'-triphosphate + H2O <=> Guanosine 3',5'-bis(diphosphate) + Orthophosphate (R03409, EC 3.6.1.11). Catalysed by exopolyphosphatase: prune1 (133513494).
- Guanosine 3',5'-bis(diphosphate) <=> GDP. Guanosine 3',5'-bis(diphosphate) + H2O <=> GDP + Diphosphate (R00336, EC 3.1.7.2). Catalysed by guanosine-3',5'-bis(diphosphate) 3'-pyrophosphohydrolase: hddc3 (133498634).
- GDP <=> GTP. GTP + Pyruvate <=> GDP + Phosphoenolpyruvate (R00430, EC 2.7.1.40). Catalysed by pyruvate kinase: pkma, pklr, pkmb.
- GTP <=> 3',5'-Cyclic GMP. GTP <=> 3',5'-Cyclic GMP + Diphosphate (R00434, EC 4.6.1.1, 4.6.1.2). Catalysed by guanylate cyclase, other: 133508445; adenylate cyclase 1: 133511312; adenylate cyclase 2: adcy2b (133498674), adcy2a (133500634); adenylate cyclase 3: 133497022, adcy3a (133500609); adenylate cyclase 5: adcy5 (133511837); adenylate cyclase 7: adcy7 (133498167); adenylate cyclase 8: si:dkey-206f10.1 (133497007), adcy8 (133510369); adenylate cyclase 9: adcy9a (133505982), 133514777; guanylate cyclase soluble subunit alpha: gucy1a2 (133505062), gucy1a1 (133506527); guanylate cyclase soluble subunit beta: gucy1b1 (133506528); heat-stable enterotoxin receptor: gucy2ca (133514364); guanylate cyclase 2D/E: 133494890; guanylate cyclase 2F: gc2 (133494728), 133504622; atrial natriuretic peptide receptor 1: npr1b (133513699); atrial natriuretic peptide receptor 2: 133494949; guanylate cyclase 2G: gucy2g (133495319).
- 3',5'-Cyclic GMP <=> GMP. 3',5'-Cyclic GMP + H2O <=> GMP (R01234, EC 3.1.4.17, 3.1.4.35). Catalysed by rod cGMP-specific 3',5'-cyclic phosphodiesterase subunit alpha: pde6a (133508525); cGMP-inhibited 3',5'-cyclic phosphodiesterase B: pde3b (133497915); dual 3',5'-cyclic-AMP and -GMP phosphodiesterase 11: 133501143, pde11a (133512127); calcium/calmodulin-dependent 3',5'-cyclic nucleotide phosphodiesterase: 133507669, pde1cb (133511012), pde1a (133512415); rod cGMP-specific 3',5'-cyclic phosphodiesterase subunit beta: pde6b (133490758); cone cGMP-specific 3',5'-cyclic phosphodiesterase subunit alpha': pde6c (133495668); retinal rod rhodopsin-sensitive cGMP 3',5'-cyclic phosphodiesterase subunit delta: pde6d (133503987); retinal rod rhodopsin-sensitive cGMP 3',5'-cyclic phosphodiesterase subunit gamma: pde6gb (133495937); high affinity cGMP-specific 3',5'-cyclic phosphodiesterase 9: 133504665, 133507254, si:dkey-219c10.4 (133512150); cGMP-specific 3',5'-cyclic phosphodiesterase: pde5ab (133494708); cGMP-dependent 3',5'-cyclic phosphodiesterase: pde2a (133505336); cAMP and cAMP-inhibited cGMP 3',5'-cyclic phosphodiesterase 10: pde10a (133509787); cGMP-inhibited 3',5'-cyclic phosphodiesterase A: 133502196, pde3a (133505301).
- Guanine <=> GMP. GMP + Diphosphate <=> Guanine + 5-Phospho-alpha-D-ribose 1-diphosphate (R01229, EC 2.4.2.8). Catalysed by hypoxanthine phosphoribosyltransferase: hprt1l (133502457), hprt1 (133508872).
- Xanthine <=> Xanthosine 5'-phosphate. Xanthosine 5'-phosphate + Diphosphate <=> Xanthine + 5-Phospho-alpha-D-ribose 1-diphosphate (R02142, EC 2.4.2.8). Catalysed by hypoxanthine phosphoribosyltransferase: hprt1l, hprt1.
- Xanthosine 5'-phosphate <=> Xanthosine. Xanthosine 5'-phosphate + H2O <=> Xanthosine + Orthophosphate (R02719, EC 3.1.3.5). Catalysed by 5'-nucleotidase: nt5c2l1, 133495572, 133496496, nt5c1aa, 133502758, nt5c2b, 133512959; 5'-nucleotidase: nt5e.
- Xanthosine <=> Xanthine. Xanthosine + Orthophosphate <=> Xanthine + alpha-D-Ribose 1-phosphate (R02297, EC 2.4.2.1). Catalysed by purine-nucleoside phosphorylase: pnp5a, pnp6, pnp4a, 133511309.
- 1,7-Dimethylxanthine <=> 1,7-Dimethyluric acid. 1,7-Dimethylxanthine + Oxygen + H2O <=> 1,7-Dimethyluric acid + Hydrogen peroxide (R07977, EC 1.17.3.2). Catalysed by xanthine dehydrogenase/oxidase: xdh.
- dGTP <=> dGMP. dGTP + H2O <=> dGMP + Diphosphate (R01855, EC 3.6.1.-). Catalysed by XTP/dITP diphosphohydrolase: itpa (133503437).
- Deoxyguanosine <=> dGMP. ATP + Deoxyguanosine <=> ADP + dGMP (R01967, EC 2.7.1.113). Catalysed by deoxycitidine/deoxyadenosine/deoxyguanosine kinase: dck (133490779), zgc:110540 (133491398).
- Deoxyguanosine <=> dGMP. dGMP + H2O <=> Deoxyguanosine + Orthophosphate (R01968, EC 3.1.3.5, 3.1.3.89). Catalysed by 5'-nucleotidase: nt5c2l1, 133495572, 133496496, nt5c1aa, 133502758, nt5c2b, 133512959; 5'-deoxynucleotidase: hddc2 (133496543); 5'-nucleotidase: nt5e.
- Deoxyguanosine <=> Guanine. Deoxyguanosine + Orthophosphate <=> Guanine + 2-Deoxy-D-ribose 1-phosphate (R01969, EC 2.4.2.1). Catalysed by purine-nucleoside phosphorylase: pnp5a, pnp6, pnp4a, 133511309.
- Dihydrofolate <=> Folate. Dihydrofolate + NAD+ <=> Folate + NADH + H+ (R02235, EC 1.5.1.3). Catalysed by dihydrofolate reductase: dhfr, zgc:153031.
